Purine metabolism in Mycobacterium intracellulare ATCC 13950
Subsystem of KBase model GCF_000277125.1, a genome-scale metabolic model of Mycobacterium intracellulare ATCC 13950. It holds 49 reactions and 47 genes.
The model file names no subsystems; reactions are grouped by the subsystem or pathway that their identifiers have in BiGG, VMH, KEGG or MetaCyc, so a group may be only a fragment of its pathway.

1. ATP:AMP phosphotransferase, EC 2.7.4.3
   ATP + AMP + H+ <-> 2 ADP  (cytosol)
   Genes: OCU_RS45880

2. 1-(5-Phospho-D-ribosyl)-5-amino-4-imidazolecarboxylate carboxy-lyase, EC 4.1.1.21
   H+ + 5'-Phosphoribosyl-4-carboxy-5-aminoimidazole -> CO2 + AIR  (cytosol)
   Genes: (OCU_RS44895 and purE) or OCU_RS44895 or purE

3. 2-(Formamido)-N1-(5-phosphoribosyl)acetamidine cyclo-ligase (ADP-forming), EC 6.3.3.1
   ATP + 5'-Phosphoribosylformylglycinamidine <-> ADP + Phosphate + H+ + AIR  (cytosol)
   Genes: purM

4. rxn04457
   5-Hydroxy-2-oxo-4-ureido-2,5-dihydro-1H-imidazole-5-carboxylate -> CO2 + (R)-Allantoin  (cytosol)

5. Adenosine ribohydrolase, EC 3.2.2.1, 3.2.2.7, 3.2.2.8
   H2O + Adenosine <-> D-Ribose + Adenine  (cytosol)
   Genes: OCU_RS45390

6. Xanthosine ribohydrolase, EC 3.2.2.1, 3.2.2.8
   H2O + Xanthosine <-> D-Ribose + XAN  (cytosol)
   Genes: OCU_RS45390

7. Inosine ribohydrolase, EC 3.2.2.1, 3.2.2.2, 3.2.2.8
   H2O + Inosine <-> D-Ribose + HYXN  (cytosol)
   Genes: OCU_RS45390

8. Guanosine ribohydrolase, EC 3.2.2.1, 3.2.2.8
   H2O + Guanosine <-> D-Ribose + Guanine  (cytosol)
   Genes: OCU_RS45390

9. guanosine:phosphate alpha-D-ribosyltransferase, EC 2.4.2.1, 2.4.2.15
   Phosphate + Guanosine <-> Guanine + Ribose 1-phosphate  (cytosol)
   Genes: OCU_RS45100

10. GMP:diphosphate 5-phospho-alpha-D-ribosyltransferase, EC 2.4.2.22, 2.4.2.7, 2.4.2.8
   PRPP + Guanine -> PPi + H+ + GMP  (cytosol)
   Genes: hpt

11. ATP:GMP phosphotransferase, EC 2.7.4.8
   ATP + H+ + GMP <-> ADP + GDP  (cytosol)
   Genes: gmk

12. Deoxyguanosine:orthophosphate ribosyltransferase, EC 2.4.2.1, 2.4.2.4
   Phosphate + Deoxyguanosine <-> Guanine + deoxyribose-1-phosphate  (cytosol)
   Genes: OCU_RS45100

13. Guanine aminohydrolase, EC 3.5.4.3
   H2O + H+ + Guanine -> NH3 + XAN  (cytosol)
   Genes: OCU_RS28365

14. XMP:pyrophosphate phosphoribosyltransferase, EC 2.4.2.22, 2.4.2.8
   PRPP + XAN -> PPi + H+ + XMP  (cytosol)
   Genes: hpt

15. Xanthosine-5'-phosphate:L-glutamine amido-ligase (AMP-forming), EC 6.3.5.2
   H2O + ATP + L-Glutamine + XMP -> PPi + AMP + L-Glutamate + 3 H+ + GMP  (cytosol)
   Genes: guaA

16. IMP:NAD+ oxidoreductase, EC 1.1.1.205
   H2O + NAD + IMP <-> NADH + H+ + XMP  (cytosol)
   Genes: OCU_RS45460 and guaB and OCU_RS38065

17. Xanthosine:orthophosphate ribosyltransferase, EC 2.4.2.-, 2.4.2.1
   Phosphate + Xanthosine <-> XAN + Ribose 1-phosphate  (cytosol)
   Genes: OCU_RS45100

18. inosine:phosphate alpha-D-ribosyltransferase, EC 2.4.2.1, 2.4.2.15
   Phosphate + Inosine <-> HYXN + Ribose 1-phosphate  (cytosol)
   Genes: OCU_RS45100

19. IMP:diphosphate phospho-D-ribosyltransferase, EC 2.4.2.8
   PRPP + HYXN -> PPi + H+ + IMP  (cytosol)
   Genes: hpt

20. IMP:L-aspartate ligase (GDP-forming), EC 6.3.4.4
   GTP + L-Aspartate + IMP -> Phosphate + GDP + 2 H+ + Adenylosuccinate  (cytosol)
   Genes: OCU_RS47625

21. N6-(1,2-dicarboxyethyl)AMP AMP-lyase (fumarate-forming), EC 4.3.2.2
   Adenylosuccinate <-> AMP + Fumarate  (cytosol)
   Genes: purB

22. 1-(5'-Phosphoribosyl)-5-amino-4-(N-succinocarboxamide)-imidazole AMP-lyase, EC 4.3.2.2
   SAICAR <-> H+ + Fumarate + AICAR  (cytosol)
   Genes: purB

23. 10-Formyltetrahydrofolate:5'-phosphoribosyl-5-amino-4-imidazolecarboxamide formyltransferase, EC 2.1.2.3
   10-Formyltetrahydrofolate + AICAR <-> Tetrahydrofolate + FAICAR  (cytosol)
   Genes: purH

24. 10-Formyltetrahydrofolate:5'-phosphoribosylglycinamide formyltransferase, EC 2.1.2.2
   10-Formyltetrahydrofolate + GAR <-> H+ + Tetrahydrofolate + N-Formyl-GAR  (cytosol)
   Genes: purN

25. 5'-Phosphoribosylformylglycinamide:L-glutamine amido-ligase (ADP-forming), EC 6.3.5.3
   H2O + ATP + L-Glutamine + N-Formyl-GAR -> ADP + Phosphate + L-Glutamate + H+ + 5'-Phosphoribosylformylglycinamidine  (cytosol)
   Genes: purS and purL and purQ

26. IMP 1,2-hydrolase (decyclizing), EC 2.1.2.3, 3.5.4.10
   H2O + IMP <-> FAICAR  (cytosol)
   Genes: purH

27. Deoxyinosine:orthophosphate ribosyltransferase, EC 2.4.2.1, 2.4.2.4
   Phosphate + Deoxyinosine <-> HYXN + deoxyribose-1-phosphate  (cytosol)
   Genes: OCU_RS45100

28. Deoxyadenosine:orthophosphate ribosyltransferase, EC 2.4.2.1
   Phosphate + Deoxyadenosine <-> Adenine + deoxyribose-1-phosphate  (cytosol)
   Genes: OCU_RS45100

29. AMP:diphosphate phospho-D-ribosyltransferase, EC 2.4.2.7, 2.4.2.8
   PRPP + Adenine -> PPi + AMP + H+  (cytosol)
   Genes: OCU_RS40945

30. Adenosine:phosphate alpha-D-ribosyltransferase, EC 2.4.2.1
   Phosphate + Adenosine <-> Adenine + Ribose 1-phosphate  (cytosol)
   Genes: OCU_RS45100

31. 5-phosphoribosylamine:diphosphate phospho-alpha-D-ribosyltransferase (glutamate-amidating), EC 2.4.2.14
   H2O + L-Glutamine + PRPP -> PPi + L-Glutamate + H+ + 5-Phosphoribosylamine  (cytosol)
   Genes: purF

32. 5-Phospho-D-ribosylamine:glycine ligase (ADP-forming), EC 6.3.4.13
   ATP + Glycine + 5-Phosphoribosylamine -> ADP + Phosphate + H+ + GAR  (cytosol)
   Genes: purD

33. ATP:GDP phosphotransferase, EC 2.7.4.6
   ATP + GDP <-> ADP + GTP  (cytosol)
   Genes: ndk

34. ATP:(d)GMP phosphotransferase, EC 2.7.4.12, 2.7.4.8
   ATP + H+ + dGMP <-> ADP + dGDP  (cytosol)
   Genes: gmk

35. ATP:dGDP phosphotransferase, EC 2.7.4.6
   ATP + dGDP <-> ADP + dGTP  (cytosol)
   Genes: ndk

36. 1-(5-Phosphoribosyl)-5-amino-4-carboxyimidazole:L-aspartate ligase (ADP-forming), EC 6.3.2.6
   ATP + L-Aspartate + 5'-Phosphoribosyl-4-carboxy-5-aminoimidazole -> ADP + Phosphate + H+ + SAICAR  (cytosol)
   Genes: OCU_RS28065

37. ATP:IDP phosphotransferase, EC 2.7.4.6
   ATP + IDP <-> ADP + ITP  (cytosol)
   Genes: ndk

38. ADPribose ribophosphohydrolase, EC 3.6.1.-, 3.6.1.13, 3.6.1.21
   H2O + ADPribose -> AMP + 2 H+ + ribose-5-phosphate  (cytosol)
   Genes: OCU_RS39100 and OCU_RS32735

39. 2'-Deoxyadenosine 5'-diphosphate:oxidized-thioredoxin 2'-oxidoreductase, EC 1.17.4.1
   ADP + trdrd -> H2O + dADP + trdox  (cytosol)
   Genes: nrdF and nrdE and nrdI and nrdF

40. ATP:dAMP phosphotransferase, EC 2.7.4.11, 2.7.4.3
   ATP + H+ + dAMP <-> ADP + dADP  (cytosol)
   Genes: OCU_RS45880

41. ATP:dADP phosphotransferase, EC 2.7.4.6
   ATP + dADP <-> ADP + dATP  (cytosol)
   Genes: ndk

42. ATP:sulfate adenylyltransferase, EC 2.7.7.4
   ATP + Sulfate <-> PPi + APS  (cytosol)
   Genes: sat or cysD or cysC

43. ATP:adenylylsulfate 3'-phosphotransferase, EC 2.7.1.25
   ATP + APS <-> ADP + 3-phosphoadenylylsulfate + H+  (cytosol)
   Genes: cysC and cysC

44. ATP:GTP 3'-diphosphotransferase, EC 2.7.6.5
   ATP + GTP <-> AMP + 2 H+ + Guanosine 5'-triphosphate,3'-diphosphate  (cytosol)
   Genes: OCU_RS40940

45. ATP diphosphate-lyase (cyclizing; 3',5'-cyclic-AMP-forming), EC 4.6.1.1
   ATP -> PPi + H+ + cAMP  (cytosol)
   Genes: (OCU_RS30655 and OCU_RS27135 and OCU_RS33910 and OCU_RS49480 and OCU_RS31590 and OCU_RS32605 and OCU_RS39525 and OCU_RS30525 and OCU_RS39725 and OCU_RS43620 and OCU_RS32930) or (OCU_RS30655 and OCU_RS27135 and OCU_RS33910 and OCU_RS49480 and OCU_RS31590 and OCU_RS39525 and OCU_RS30525 and OCU_RS43620 and OCU_RS39725 and OCU_RS32605 and OCU_RS32930)

46. ATP:adenosine 5'-phosphotransferase, EC 2.7.1.20, 2.7.1.74
   ATP + Adenosine <-> ADP + AMP + H+  (cytosol)
   Genes: OCU_RS36000

47. 2'-Deoxyguanosine 5'-diphosphate:oxidized-thioredoxin 2'-oxidoreductase, EC 1.17.4.1
   GDP + trdrd -> H2O + dGDP + trdox  (cytosol)
   Genes: nrdF and nrdE and nrdI and nrdF

48. Deoxyadenosine aminohydrolase, EC 3.5.4.4
   H2O + H+ + Deoxyadenosine -> NH3 + Deoxyinosine  (cytosol)
   Genes: OCU_RS45150

49. Adenosine aminohydrolase, EC 3.5.4.4
   H2O + H+ + Adenosine -> NH3 + Inosine  (cytosol)
   Genes: OCU_RS45150

Genes: hpt, OCU_RS45100, purB, cysC, OCU_RS45880, OCU_RS44895, purE, guaA, OCU_RS45390, OCU_RS40945, purF, ndk, OCU_RS47625, gmk, OCU_RS28065, purH, OCU_RS39100, OCU_RS32735, purD, nrdF, nrdE, nrdI, sat, cysD, OCU_RS40940, OCU_RS30655, OCU_RS27135, OCU_RS33910, OCU_RS49480, OCU_RS31590, OCU_RS32605, OCU_RS39525, OCU_RS30525, OCU_RS39725, OCU_RS43620, OCU_RS32930, purM, OCU_RS45460, guaB, OCU_RS38065, purS, purL, purQ, OCU_RS36000, OCU_RS28365, purN, OCU_RS45150